A KEGG organism pathway
Organism: Chimaeribacter arupi (Prokaryotes > Bacteria > Enterobacteria > Chimaeribacter) (part 1 of 2)
Projected from a reference pathway through KEGG orthologs, so not all of it need apply to this organism.

Reaction sequence 1:
Step 1: Malonyl-[acyl-carrier protein] => Malonyl-[acp] methyl ester. S-Adenosyl-L-methionine + Malonyl-[acyl-carrier protein] <=> S-Adenosyl-L-homocysteine + Malonyl-[acp] methyl ester (R09543, EC 2.1.1.197). Catalysed by malonyl-CoA O-methyltransferase: bioC (P0E69_13940).
Step 2: Malonyl-[acp] methyl ester => 3-Ketoglutaryl-[acp] methyl ester. Malonyl-[acp] methyl ester + Malonyl-[acyl-carrier protein] <=> 3-Ketoglutaryl-[acp] methyl ester + CO2 + Acyl-carrier protein (R10115, EC 2.3.1.179, 2.3.1.41). Catalysed by 3-oxoacyl-[acyl-carrier-protein] synthase I: fabB (P0E69_05825); 3-oxoacyl-[acyl-carrier-protein] synthase II: fabF (P0E69_03970), fabF (P0E69_12320), P0E69_20450.
Step 3: 3-Ketoglutaryl-[acp] methyl ester => 3-Hydroxyglutaryl-[acp] methyl ester. 3-Ketoglutaryl-[acp] methyl ester + NADPH + H+ <=> 3-Hydroxyglutaryl-[acp] methyl ester + NADP+ (R10116, EC 1.1.1.100). Catalysed by 3-oxoacyl-[acyl-carrier protein] reductase: fabG (P0E69_12330), P0E69_15455, P0E69_20435, P0E69_22045.
Step 4: 3-Hydroxyglutaryl-[acp] methyl ester => Enoylglutaryl-[acp] methyl ester. 3-Hydroxyglutaryl-[acp] methyl ester <=> Enoylglutaryl-[acp] methyl ester + H2O (R10117, EC 4.2.1.59). Catalysed by 3-hydroxyacyl-[acyl-carrier-protein] dehydratase: fabZ (P0E69_04325).
Step 5: Enoylglutaryl-[acp] methyl ester => Glutaryl-[acp] methyl ester. Enoylglutaryl-[acp] methyl ester + NADPH + H+ <=> Glutaryl-[acp] methyl ester + NADP+ (R10118, EC 1.3.1.10). Catalysed by enoyl-[acyl-carrier protein] reductase I: fabI (P0E69_11355).
Step 6: Glutaryl-[acp] methyl ester => 3-Ketopimeloyl-[acp] methyl ester. Glutaryl-[acp] methyl ester + Malonyl-[acyl-carrier protein] <=> 3-Ketopimeloyl-[acp] methyl ester + CO2 + Acyl-carrier protein (R10119, EC 2.3.1.179, 2.3.1.41). Catalysed by 3-oxoacyl-[acyl-carrier-protein] synthase I: fabB; 3-oxoacyl-[acyl-carrier-protein] synthase II: fabF, P0E69_20450.
Step 7: 3-Ketopimeloyl-[acp] methyl ester => 3-Hydroxypimeloyl-[acp] methyl ester. 3-Ketopimeloyl-[acp] methyl ester + NADPH + H+ <=> 3-Hydroxypimeloyl-[acp] methyl ester + NADP+ (R10120, EC 1.1.1.100). Catalysed by 3-oxoacyl-[acyl-carrier protein] reductase: fabG, P0E69_15455, P0E69_20435, P0E69_22045.
Step 8: 3-Hydroxypimeloyl-[acp] methyl ester => Enoylpimeloyl-[acp] methyl ester. 3-Hydroxypimeloyl-[acp] methyl ester <=> Enoylpimeloyl-[acp] methyl ester + H2O (R10121, EC 4.2.1.59). Catalysed by 3-hydroxyacyl-[acyl-carrier-protein] dehydratase: fabZ.
Step 9: Enoylpimeloyl-[acp] methyl ester => Pimeloyl-[acyl-carrier protein] methyl ester. Enoylpimeloyl-[acp] methyl ester + NADPH + H+ <=> Pimeloyl-[acyl-carrier protein] methyl ester + NADP+ (R10122, EC 1.3.1.10). Catalysed by enoyl-[acyl-carrier protein] reductase I: fabI.
Step 10: Pimeloyl-[acyl-carrier protein] methyl ester => Pimeloyl-[acyl-carrier protein]. Pimeloyl-[acyl-carrier protein] methyl ester + H2O <=> Pimeloyl-[acyl-carrier protein] + Methanol (R09725, EC 3.1.1.85). Catalysed by pimeloyl-[acyl-carrier protein] methyl ester esterase: bioH (P0E69_00990).

Reaction sequence 2:
Step 1: GTP => 2,5-Diamino-6-(5-phospho-D-ribosylamino)pyrimidin-4(3H)-one. GTP + 4 H2O <=> Formate + 2,5-Diamino-6-(5-phospho-D-ribosylamino)pyrimidin-4(3H)-one + 2 Orthophosphate (R00425, EC 3.5.4.25). Catalysed by GTP cyclohydrolase II: ribA (P0E69_11040).
Step 2: 2,5-Diamino-6-(5-phospho-D-ribosylamino)pyrimidin-4(3H)-one => 5-Amino-6-(5'-phosphoribosylamino)uracil. 2,5-Diamino-6-(5-phospho-D-ribosylamino)pyrimidin-4(3H)-one + H2O <=> 5-Amino-6-(5'-phosphoribosylamino)uracil + Ammonia (R03459, EC 3.5.4.26). Catalysed by diaminohydroxyphosphoribosylaminopyrimidine deaminase / 5-amino-6-(5-phosphoribosylamino)uracil reductase: ribD (P0E69_15195).
Step 3: 5-Amino-6-(5'-phosphoribosylamino)uracil => 5-Amino-6-(5'-phospho-D-ribitylamino)uracil. 5-Amino-6-(5'-phospho-D-ribitylamino)uracil + NADP+ <=> 5-Amino-6-(5'-phosphoribosylamino)uracil + NADPH + H+ (R03458, EC 1.1.1.193). Catalysed by diaminohydroxyphosphoribosylaminopyrimidine deaminase / 5-amino-6-(5-phosphoribosylamino)uracil reductase: ribD.
Step 4: 5-Amino-6-(5'-phospho-D-ribitylamino)uracil => 5-Amino-6-(1-D-ribitylamino)uracil. 5-Amino-6-(5'-phospho-D-ribitylamino)uracil + H2O <=> 5-Amino-6-(1-D-ribitylamino)uracil + Orthophosphate (R07280, EC 3.1.3.104). Catalysed by FMN hydrolase / 5-amino-6-(5-phospho-D-ribitylamino)uracil phosphatase: yigB (P0E69_18930).
Step 5: New starting compound: D-Ribulose 5-phosphate => L-3,4-Dihydroxybutan-2-one 4-phosphate. D-Ribulose 5-phosphate <=> L-3,4-Dihydroxybutan-2-one 4-phosphate + Formate (R07281, EC 4.1.99.12). Catalysed by 3,4-dihydroxy 2-butanone 4-phosphate synthase: ribB (P0E69_03275).
Step 6: 5-Amino-6-(1-D-ribitylamino)uracil + L-3,4-Dihydroxybutan-2-one 4-phosphate => 6,7-Dimethyl-8-(D-ribityl)lumazine. 5-Amino-6-(1-D-ribitylamino)uracil + L-3,4-Dihydroxybutan-2-one 4-phosphate <=> 6,7-Dimethyl-8-(D-ribityl)lumazine + 2 H2O + Orthophosphate (R04457, EC 2.5.1.78). Catalysed by 6,7-dimethyl-8-ribityllumazine synthase: ribE (P0E69_15190).
Step 7: 6,7-Dimethyl-8-(D-ribityl)lumazine => Riboflavin. 2 6,7-Dimethyl-8-(D-ribityl)lumazine <=> Riboflavin + 5-Amino-6-(1-D-ribitylamino)uracil (R00066, EC 2.5.1.9). Catalysed by riboflavin synthase: P0E69_11520.
Step 8: Riboflavin => FMN. ATP + Riboflavin <=> ADP + FMN (R00549, EC 2.7.1.26). Catalysed by riboflavin kinase / FMN adenylyltransferase: ribF (P0E69_17005).
Step 9: FMN => FAD. ATP + FMN <=> Diphosphate + FAD (R00161, EC 2.7.7.2). Catalysed by riboflavin kinase / FMN adenylyltransferase: ribF.

Reaction sequence 3:
Step 1: Chorismate <=> Isochorismate (R01717, EC 5.4.4.2). Catalysed by menaquinone-specific isochorismate synthase: menF (P0E69_06100).
Step 2: Isochorismate => 2-Succinyl-5-enolpyruvyl-6-hydroxy-3-cyclohexene-1-carboxylate. Isochorismate + 2-Oxoglutarate <=> 2-Succinyl-5-enolpyruvyl-6-hydroxy-3-cyclohexene-1-carboxylate + CO2 (R08165, EC 2.2.1.9). Catalysed by 2-succinyl-5-enolpyruvyl-6-hydroxy-3-cyclohexene-1-carboxylate synthase: menD (P0E69_06105).
Step 3: 2-Succinyl-5-enolpyruvyl-6-hydroxy-3-cyclohexene-1-carboxylate => (1R,6R)-6-Hydroxy-2-succinylcyclohexa-2,4-diene-1-carboxylate. 2-Succinyl-5-enolpyruvyl-6-hydroxy-3-cyclohexene-1-carboxylate <=> (1R,6R)-6-Hydroxy-2-succinylcyclohexa-2,4-diene-1-carboxylate + Pyruvate (R08166, EC 4.2.99.20). Catalysed by 2-succinyl-6-hydroxy-2,4-cyclohexadiene-1-carboxylate synthase: menH (P0E69_06110).
Step 4: (1R,6R)-6-Hydroxy-2-succinylcyclohexa-2,4-diene-1-carboxylate => 2-Succinylbenzoate. 2-Succinylbenzoate + H2O <=> (1R,6R)-6-Hydroxy-2-succinylcyclohexa-2,4-diene-1-carboxylate (R04031, EC 4.2.1.113). Catalysed by o-succinylbenzoate synthase: menC (P0E69_06120).
Step 5: 2-Succinylbenzoate => 2-Succinylbenzoyl-CoA. ATP + 2-Succinylbenzoate + CoA <=> AMP + Diphosphate + 2-Succinylbenzoyl-CoA (R04030, EC 6.2.1.26). Catalysed by o-succinylbenzoate---CoA ligase: menE (P0E69_06125).
Step 6: 2-Succinylbenzoyl-CoA => 1,4-Dihydroxy-2-naphthoyl-CoA. 2-Succinylbenzoyl-CoA <=> 1,4-Dihydroxy-2-naphthoyl-CoA + H2O (R07263, EC 4.1.3.36). Catalysed by naphthoate synthase: menB (P0E69_06115).
Step 7: 1,4-Dihydroxy-2-naphthoyl-CoA => 1,4-Dihydroxy-2-naphthoate. 1,4-Dihydroxy-2-naphthoyl-CoA + H2O <=> 1,4-Dihydroxy-2-naphthoate + CoA (R07262, EC 3.1.2.28). Catalysed by 1,4-dihydroxy-2-naphthoyl-CoA hydrolase: P0E69_11595.
Step 8: 1,4-Dihydroxy-2-naphthoate + all-trans-Polyprenyl diphosphate => Demethylmenaquinol. all-trans-Polyprenyl diphosphate + 1,4-Dihydroxy-2-naphthoate <=> Demethylmenaquinol + Diphosphate + CO2 (R10757, EC 2.5.1.74). Catalysed by 1,4-dihydroxy-2-naphthoate polyprenyltransferase: P0E69_19345.
Step 9: Demethylmenaquinol => Menaquinol. Demethylmenaquinol + S-Adenosyl-L-methionine <=> Menaquinol + S-Adenosyl-L-homocysteine (R09736, EC 2.1.1.163). Catalysed by demethylmenaquinone methyltransferase / 2-methoxy-6-polyprenyl-1,4-benzoquinol methylase: ubiE (P0E69_18660).

Reaction sequence 4:
Step 1: Chorismate <=> 4-Hydroxybenzoate. 4-Hydroxybenzoate + Pyruvate <=> Chorismate (R01302, EC 4.1.3.40). Catalysed by chorismate lyase: P0E69_18260.
Step 2: 4-Hydroxybenzoate + all-trans-Polyprenyl diphosphate => 4-Hydroxy-3-polyprenylbenzoate. all-trans-Polyprenyl diphosphate + 4-Hydroxybenzoate <=> 4-Hydroxy-3-polyprenylbenzoate + Diphosphate (R05000, EC 2.5.1.39). Catalysed by 4-hydroxybenzoate polyprenyltransferase: ubiA (P0E69_18255).
Step 3: 4-Hydroxy-3-polyprenylbenzoate => 2-Polyprenylphenol. 2-Polyprenylphenol + CO2 <=> 4-Hydroxy-3-polyprenylbenzoate (R04985, EC 4.1.1.98). Catalysed by 4-hydroxy-3-polyprenylbenzoate decarboxylase: ubiD (P0E69_18610); flavin prenyltransferase: P0E69_05920.
Step 4: 2-Polyprenylphenol => 2-Polyprenyl-6-hydroxyphenol. 2-Polyprenylphenol + NADPH + H+ + Oxygen <=> 2-Polyprenyl-6-hydroxyphenol + NADP+ + H2O (R08768, EC 1.14.13.240). Catalysed by 2-polyprenylphenol 6-hydroxylase: ubiI (P0E69_03785).
Step 5: 2-Polyprenyl-6-hydroxyphenol => 2-Polyprenyl-6-methoxyphenol. 2-Polyprenyl-6-hydroxyphenol + S-Adenosyl-L-methionine <=> 2-Polyprenyl-6-methoxyphenol + S-Adenosyl-L-homocysteine (R08769, EC 2.1.1.222). Catalysed by 2-polyprenyl-6-hydroxyphenyl methylase / 3-demethylubiquinone-9 3-methyltransferase: ubiG (P0E69_06165).
Step 6: 2-Polyprenyl-6-methoxyphenol => 2-Methoxy-6-all-trans-polyprenyl-1,4-benzoquinol. 2-Polyprenyl-6-methoxyphenol + Oxygen <=> 2-Methoxy-6-all-trans-polyprenyl-1,4-benzoquinol + H2O (R12658, EC 1.14.13.-). Catalysed by 2-octaprenyl-6-methoxyphenol hydroxylase: ubiH (P0E69_03780).
Step 7: 2-Methoxy-6-all-trans-polyprenyl-1,4-benzoquinol => 5-Methoxy-2-methyl-3-(all-trans-polyprenyl)benzene-1,4-diol. S-Adenosyl-L-methionine + 2-Methoxy-6-all-trans-polyprenyl-1,4-benzoquinol <=> S-Adenosyl-L-homocysteine + 5-Methoxy-2-methyl-3-(all-trans-polyprenyl)benzene-1,4-diol (R09737, EC 2.1.1.201). Catalysed by demethylmenaquinone methyltransferase / 2-methoxy-6-polyprenyl-1,4-benzoquinol methylase: ubiE.
Step 8: 5-Methoxy-2-methyl-3-(all-trans-polyprenyl)benzene-1,4-diol => 3-Demethylubiquinol. 5-Methoxy-2-methyl-3-(all-trans-polyprenyl)benzene-1,4-diol + Reduced acceptor + Oxygen <=> 3-Demethylubiquinol + Acceptor + H2O (R12067, EC 1.14.99.60). Catalysed by 3-demethoxyubiquinol 3-hydroxylase: ubiF (P0E69_14450).
Step 9: 3-Demethylubiquinol => Ubiquinol. S-Adenosyl-L-methionine + 3-Demethylubiquinol <=> S-Adenosyl-L-homocysteine + Ubiquinol (R12657, EC 2.1.1.64). Catalysed by 2-polyprenyl-6-hydroxyphenyl methylase / 3-demethylubiquinone-9 3-methyltransferase: ubiG.

Reaction sequence 5 (genes listed for only part of it):
Step 1: Sulfur-carrier protein => Adenylyl-[sulfur-carrier protein]. Sulfur-carrier protein + ATP <=> Adenylyl-[sulfur-carrier protein] + Diphosphate (R07459, EC 2.7.7.73). Catalysed by sulfur carrier protein ThiS adenylyltransferase: P0E69_18455.
Step 2: Adenylyl-[sulfur-carrier protein] => Thiocarboxy-[sulfur-carrier protein]. [Enzyme]-S-sulfanylcysteine + Adenylyl-[sulfur-carrier protein] + Reduced acceptor <=> AMP + Thiocarboxy-[sulfur-carrier protein] + [Enzyme]-cysteine + Acceptor (R07461, EC 2.8.1.4). Catalysed by tRNA uracil 4-sulfurtransferase: thiI (P0E69_15150).
Step 3: New starting compound: L-Tyrosine => Iminoglycine. L-Tyrosine + S-Adenosyl-L-methionine + Reduced acceptor <=> Iminoglycine + 4-Cresol + 5'-Deoxyadenosine + L-Methionine + Acceptor (R10246, EC 4.1.99.19). Catalysed by 2-iminoacetate synthase: thiH (P0E69_18470).
Step 4: 1-Deoxy-D-xylulose 5-phosphate + Iminoglycine + Thiocarboxy-[sulfur-carrier protein] => 2-[(2R,5Z)-2-Carboxy-4-methylthiazol-5(2H)-ylidene]ethyl phosphate. 1-Deoxy-D-xylulose 5-phosphate + Iminoglycine + Thiocarboxy-[sulfur-carrier protein] <=> 2-[(2R,5Z)-2-Carboxy-4-methylthiazol-5(2H)-ylidene]ethyl phosphate + Sulfur-carrier protein + 2 H2O (R10247, EC 2.8.1.10). Catalysed by thiazole synthase: P0E69_18465.
Step 5: 2-[(2R,5Z)-2-Carboxy-4-methylthiazol-5(2H)-ylidene]ethyl phosphate => 2-(2-Carboxy-4-methylthiazol-5-yl)ethyl phosphate. Reaction R09977. No gene is listed for this step.
Step 6: New starting compound: Aminoimidazole ribotide => 4-Amino-2-methyl-5-(phosphooxymethyl)pyrimidine. Aminoimidazole ribotide + S-Adenosyl-L-methionine <=> 4-Amino-2-methyl-5-(phosphooxymethyl)pyrimidine + 5'-Deoxyadenosine + L-Methionine + Formate + CO (R03472, EC 4.1.99.17). Catalysed by phosphomethylpyrimidine synthase: thiC (P0E69_18445).
Step 7: 4-Amino-2-methyl-5-(phosphooxymethyl)pyrimidine => 4-Amino-5-hydroxymethyl-2-methylpyrimidine diphosphate. ATP + 4-Amino-2-methyl-5-(phosphooxymethyl)pyrimidine <=> ADP + 4-Amino-5-hydroxymethyl-2-methylpyrimidine diphosphate (R04509, EC 2.7.4.7). Catalysed by hydroxymethylpyrimidine/phosphomethylpyrimidine kinase: thiD (P0E69_05100).
Step 8: 4-Amino-5-hydroxymethyl-2-methylpyrimidine diphosphate + 2-(2-Carboxy-4-methylthiazol-5-yl)ethyl phosphate => Thiamin monophosphate. 4-Amino-5-hydroxymethyl-2-methylpyrimidine diphosphate + 2-(2-Carboxy-4-methylthiazol-5-yl)ethyl phosphate <=> Thiamin monophosphate + Diphosphate + CO2 (R10712, EC 2.5.1.3). Catalysed by thiamine-phosphate pyrophosphorylase: thiE (P0E69_18450).
Step 9: Thiamin monophosphate => Thiamin diphosphate. ATP + Thiamin monophosphate <=> ADP + Thiamin diphosphate (R00617, EC 2.7.4.16). Catalysed by thiamine-monophosphate kinase: thiL (P0E69_15180).

Reaction sequence 6:
Step 1: Chorismate <=> 4-Hydroxybenzoate. Reaction R01302 (P0E69_18260), as in step 1 of reaction sequence 4.
Step 2: 4-Hydroxybenzoate + all-trans-Polyprenyl diphosphate => 4-Hydroxy-3-polyprenylbenzoate. Reaction R05000 (ubiA), as in step 2 of reaction sequence 4.
Step 3: 4-Hydroxy-3-polyprenylbenzoate => 2-Polyprenylphenol. Reaction R04985 (ubiD, P0E69_05920), as in step 3 of reaction sequence 4.
Step 4: 2-Polyprenylphenol => 2-Polyprenyl-6-hydroxyphenol. 2-Polyprenylphenol + Prephenate + Acceptor <=> 2-Polyprenyl-6-hydroxyphenol + Phenylpyruvate + CO2 + Reduced acceptor (R13439, EC 1.97.1.15). Catalysed by 2-(all-trans-polyprenyl)phenol 6-hydroxylase (prephenate) UbiU: P0E69_02710; 2-(all-trans-polyprenyl)phenol 6-hydroxylase (prephenate) UbiV: P0E69_02705.
Step 5: 2-Polyprenyl-6-hydroxyphenol => 2-Polyprenyl-6-methoxyphenol. Reaction R08769 (ubiG), as in step 5 of reaction sequence 4.
Step 6: 2-Polyprenyl-6-methoxyphenol => 2-Methoxy-6-all-trans-polyprenyl-1,4-benzoquinol. 2-Polyprenyl-6-methoxyphenol + Prephenate + Acceptor <=> 2-Methoxy-6-all-trans-polyprenyl-1,4-benzoquinol + Phenylpyruvate + CO2 + Reduced acceptor (R13440, EC 1.97.1.15). Catalysed by 2-(all-trans-polyprenyl)phenol 6-hydroxylase (prephenate) UbiU: P0E69_02710; 2-(all-trans-polyprenyl)phenol 6-hydroxylase (prephenate) UbiV: P0E69_02705.
Step 7: 2-Methoxy-6-all-trans-polyprenyl-1,4-benzoquinol => 5-Methoxy-2-methyl-3-(all-trans-polyprenyl)benzene-1,4-diol. Reaction R09737 (ubiE), as in step 7 of reaction sequence 4.
Step 8: 5-Methoxy-2-methyl-3-(all-trans-polyprenyl)benzene-1,4-diol => 3-Demethylubiquinol. 5-Methoxy-2-methyl-3-(all-trans-polyprenyl)benzene-1,4-diol + Prephenate + Acceptor <=> 3-Demethylubiquinol + Phenylpyruvate + CO2 + Reduced acceptor (R13441, EC 1.97.1.15). Catalysed by 2-(all-trans-polyprenyl)phenol 6-hydroxylase (prephenate) UbiU: P0E69_02710; 2-(all-trans-polyprenyl)phenol 6-hydroxylase (prephenate) UbiV: P0E69_02705.
Step 9: 3-Demethylubiquinol => Ubiquinol. Reaction R12657 (ubiG), as in step 9 of reaction sequence 4.

Reaction sequence 7 (genes listed for only part of it):
Step 1: GTP => Formamidopyrimidine nucleoside triphosphate. GTP + H2O <=> Formamidopyrimidine nucleoside triphosphate (R00428, EC 3.5.4.16). Catalysed by GTP cyclohydrolase IA: folE (P0E69_13265).
Step 2: Formamidopyrimidine nucleoside triphosphate => 2,5-Diaminopyrimidine nucleoside triphosphate. Formamidopyrimidine nucleoside triphosphate + H2O <=> 2,5-Diaminopyrimidine nucleoside triphosphate + Formate (R05046, EC 3.5.4.16). Catalysed by GTP cyclohydrolase IA: folE.
Step 3: 2,5-Diaminopyrimidine nucleoside triphosphate <=> 2,5-Diamino-6-(5'-triphosphoryl-3',4'-trihydroxy-2'-oxopentyl)-amino-4-oxopyrimidine (R05048, EC 3.5.4.16). Catalysed by GTP cyclohydrolase IA: folE.
Step 4: 2,5-Diamino-6-(5'-triphosphoryl-3',4'-trihydroxy-2'-oxopentyl)-amino-4-oxopyrimidine => 7,8-Dihydroneopterin 3'-triphosphate. 7,8-Dihydroneopterin 3'-triphosphate + H2O <=> 2,5-Diamino-6-(5'-triphosphoryl-3',4'-trihydroxy-2'-oxopentyl)-amino-4-oxopyrimidine (R04639, EC 3.5.4.16). Catalysed by GTP cyclohydrolase IA: folE.
Step 5: 7,8-Dihydroneopterin 3'-triphosphate => Dihydroneopterin phosphate. 7,8-Dihydroneopterin 3'-triphosphate + H2O <=> Dihydroneopterin phosphate + Diphosphate (R04638, EC 3.6.1.67). Catalysed by dihydroneopterin triphosphate diphosphatase: nudB (P0E69_09185).
Step 6: Dihydroneopterin phosphate => 7,8-Dihydroneopterin. Reaction R04621. No gene is listed for this step.
Step 7: 7,8-Dihydroneopterin => 6-(Hydroxymethyl)-7,8-dihydropterin. 7,8-Dihydroneopterin <=> Glycolaldehyde + 6-(Hydroxymethyl)-7,8-dihydropterin (R03504, EC 4.1.2.25). Catalysed by 7,8-dihydroneopterin aldolase/epimerase/oxygenase: folB (P0E69_03230).
Step 8: 6-(Hydroxymethyl)-7,8-dihydropterin => 6-Hydroxymethyl-7,8-dihydropterin diphosphate. ATP + 6-(Hydroxymethyl)-7,8-dihydropterin <=> AMP + 6-Hydroxymethyl-7,8-dihydropterin diphosphate (R03503, EC 2.7.6.3). Catalysed by 2-amino-4-hydroxy-6-hydroxymethyldihydropteridine diphosphokinase: folK (P0E69_16415).
Step 9: From the product of step 7: 6-(Hydroxymethyl)-7,8-dihydropterin => Dihydropteroate. 6-(Hydroxymethyl)-7,8-dihydropterin + 4-Aminobenzoate <=> Dihydropteroate + H2O (R03066, EC 2.5.1.15). Catalysed by dihydropteroate synthase: folP (P0E69_02630).
Step 10: From the product of step 8: 6-Hydroxymethyl-7,8-dihydropterin diphosphate => Dihydropteroate. 6-Hydroxymethyl-7,8-dihydropterin diphosphate + 4-Aminobenzoate <=> Diphosphate + Dihydropteroate (R03067, EC 2.5.1.15). Catalysed by dihydropteroate synthase: folP.
Step 11: Dihydropteroate => Dihydrofolate. ATP + Dihydropteroate + L-Glutamate <=> ADP + Orthophosphate + Dihydrofolate (R02237, EC 6.3.2.12, 6.3.2.17). Catalysed by dihydrofolate synthase / folylpolyglutamate synthase: folC (P0E69_05900).
Step 12: Dihydrofolate <=> Tetrahydrofolate. Tetrahydrofolate + NAD+ <=> Dihydrofolate + NADH + H+ (R00936, EC 1.5.1.3). Catalysed by dihydrofolate reductase: folA (P0E69_16810). Alternatively: Tetrahydrofolate + NADP+ <=> Dihydrofolate + NADPH + H+ (R00939, EC 1.5.1.3). Catalysed by dihydrofolate reductase: folA.

Reaction sequence 8:
Step 1: D-Erythrose 4-phosphate <=> 4-Phospho-D-erythronate. D-Erythrose 4-phosphate + NAD+ + H2O <=> 4-Phospho-D-erythronate + NADH + H+ (R01825, EC 1.2.1.72). Catalysed by D-erythrose 4-phosphate dehydrogenase: epd (P0E69_03710).
Step 2: 4-Phospho-D-erythronate <=> 2-Oxo-3-hydroxy-4-phosphobutanoate. 4-Phospho-D-erythronate + NAD+ <=> 2-Oxo-3-hydroxy-4-phosphobutanoate + NADH + H+ (R04210, EC 1.1.1.290). Catalysed by erythronate-4-phosphate dehydrogenase: pdxB (P0E69_05875).
Step 3: 2-Oxo-3-hydroxy-4-phosphobutanoate <=> O-Phospho-4-hydroxy-L-threonine. O-Phospho-4-hydroxy-L-threonine + 2-Oxoglutarate <=> 2-Oxo-3-hydroxy-4-phosphobutanoate + L-Glutamate (R05085, EC 2.6.1.52). Catalysed by phosphoserine aminotransferase: serC (P0E69_13035).
Step 4: O-Phospho-4-hydroxy-L-threonine => 2-Amino-3-oxo-4-phosphonooxybutyrate. O-Phospho-4-hydroxy-L-threonine + NAD+ <=> 2-Amino-3-oxo-4-phosphonooxybutyrate + NADH + H+ (R05681, EC 1.1.1.262). Catalysed by 4-hydroxythreonine-4-phosphate dehydrogenase: pdxA (P0E69_16785).
Step 5: 2-Amino-3-oxo-4-phosphonooxybutyrate => 3-Amino-2-oxopropyl phosphate. 2-Amino-3-oxo-4-phosphonooxybutyrate <=> 3-Amino-2-oxopropyl phosphate + CO2 (R07406, EC 1.1.1.262). Catalysed by 4-hydroxythreonine-4-phosphate dehydrogenase: pdxA.
Step 6: 3-Amino-2-oxopropyl phosphate => Pyridoxine phosphate. 3-Amino-2-oxopropyl phosphate + 1-Deoxy-D-xylulose 5-phosphate <=> Pyridoxine phosphate + Orthophosphate + 2 H2O (R05838, EC 2.6.99.2). Catalysed by pyridoxine 5-phosphate synthase: pdxJ (P0E69_04850).
Step 7: Pyridoxine phosphate => Pyridoxal phosphate. Pyridoxine phosphate + Oxygen <=> Hydrogen peroxide + Pyridoxal phosphate (R00278, EC 1.4.3.5). Catalysed by pyridoxamine 5'-phosphate oxidase: pdxH (P0E69_11415).

Reaction sequence 9:
Step 1: L-Glutamine => Carbamoyl phosphate. 2 ATP + L-Glutamine + HCO3- + H2O <=> 2 ADP + Orthophosphate + L-Glutamate + Carbamoyl phosphate (R00575, EC 6.3.5.5). Catalysed by carbamoyl-phosphate synthase large subunit: carB (P0E69_16905); carbamoyl-phosphate synthase small subunit: carA (P0E69_16910).
Step 2: Carbamoyl phosphate => N-Carbamoyl-L-aspartate. Carbamoyl phosphate + L-Aspartate <=> Orthophosphate + N-Carbamoyl-L-aspartate (R01397, EC 2.1.3.2). Catalysed by aspartate carbamoyltransferase catalytic subunit: pyrB (P0E69_17530); aspartate carbamoyltransferase regulatory subunit: pyrI (P0E69_17535).
Step 3: N-Carbamoyl-L-aspartate => (S)-Dihydroorotate. (S)-Dihydroorotate + H2O <=> N-Carbamoyl-L-aspartate (R01993, EC 3.5.2.3). Catalysed by dihydroorotase: pyrC (P0E69_12380), P0E69_17830.
Step 4: (S)-Dihydroorotate => Orotate. (S)-Dihydroorotate + Quinone <=> Orotate + Hydroquinone (R01868, EC 1.3.5.2). Catalysed by dihydroorotate dehydrogenase: pyrD (P0E69_12875), P0E69_22195.
Step 5: Orotate + 5-Phospho-alpha-D-ribose 1-diphosphate => Orotidine 5'-phosphate. Orotidine 5'-phosphate + Diphosphate <=> Orotate + 5-Phospho-alpha-D-ribose 1-diphosphate (R01870, EC 2.4.2.10). Catalysed by orotate phosphoribosyltransferase: pyrE (P0E69_19590), pyrE (P0E69_22190).
Step 6: Orotidine 5'-phosphate => UMP. Orotidine 5'-phosphate <=> UMP + CO2 (R00965, EC 4.1.1.23). Catalysed by orotidine-5'-phosphate decarboxylase: pyrF (P0E69_11020).

Reaction sequence 10:
Step 1: UMP <=> UDP. ATP + UMP <=> ADP + UDP (R00158, EC 2.7.4.22). Catalysed by uridylate kinase: pyrH (P0E69_04280).
Step 2: UDP <=> UTP. ATP + UDP <=> ADP + UTP (R00156, EC 2.7.4.6). Catalysed by nucleoside-diphosphate kinase: ndk (P0E69_04975).

This pathway is Biosynthesis of cofactors - Chimaeribacter arupi.
KEGG pathway caru01240
Class: Pathway map
